Pathway: Metabolic pathways - Galeopterus variegatus (Sunda flying lemur) (part 4 of 15)
KEGG pathway gvr01100
Organism: Galeopterus variegatus (Sunda flying lemur) (Eukaryotes > Animals > Mammals > Dermoptera)
Derived from the reference map by orthology, which does not show that the pathway is active here.

[Ubiquinone biosynthesis, eukaryotes, 4-hydroxybenzoate + polyprenyl-PP => ubiquinone (module M00128, complete in this genome)]
(9) 2-Polyprenyl-3-methyl-5-hydroxy-6-methoxy-1,4-benzoquinone <=> Ubiquinone. 2-Polyprenyl-3-methyl-5-hydroxy-6-methoxy-1,4-benzoquinone + S-Adenosyl-L-methionine <=> Ubiquinone + S-Adenosyl-L-homocysteine (R08781, EC 2.1.1.64). Catalysed by polyprenyldihydroxybenzoate methyltransferase / 3-demethylubiquinol 3-O-methyltransferase: COQ3.

[Ascorbate biosynthesis, animals, glucose-1P => ascorbate (module M00129, complete in this genome)]
(1) D-Glucose 1-phosphate <=> UDP-glucose. UTP + D-Glucose 1-phosphate <=> Diphosphate + UDP-glucose (R00289, EC 2.7.7.9). Catalysed by UTP--glucose-1-phosphate uridylyltransferase: UGP2 (103610180).
(2) UDP-glucose <=> UDP-glucuronate. Reaction R00286 (UGDH), as in step 1 of module M00014.
(3) UDP-glucuronate <=> beta-D-Glucuronoside. Reaction R01383 (UGT1A6, UGT2A3, 103599869, 103599871, 103599872, 103599873, 103609494, 103609495, 103609500, 103610440), as in step 2 of module M00014.
(4) beta-D-Glucuronoside <=> D-Glucuronate. Reaction R01478 (103600698, KL), as in step 3 of module M00014.
(5) D-Glucuronate <=> L-Gulonate. Reaction R01481 (AKR1A1), as in step 4 of module M00014.
(6) L-Gulonate <=> L-Gulono-1,4-lactone. L-Gulono-1,4-lactone + H2O <=> L-Gulonate (R02933, EC 3.1.1.17). Catalysed by gluconolactonase: RGN (103592335), 103610013, 103610977.
(7) L-Gulono-1,4-lactone => Ascorbate. L-Gulono-1,4-lactone + Oxygen <=> L-xylo-Hexulonolactone + Hydrogen peroxide (R03184, EC 1.1.3.8). Catalysed by L-gulonolactone oxidase: 103606840. Then: Ascorbate <=> L-xylo-Hexulonolactone (R00647). Non-enzymatic. Alternatively: L-Gulono-1,4-lactone + Oxygen <=> Ascorbate + Hydrogen peroxide (R10053, EC 1.1.3.8). Catalysed by L-gulonolactone oxidase: 103606840.

[Tryptophan metabolism, tryptophan => kynurenine => 2-aminomuconate (module M00038, complete in this genome)]
(1) L-Tryptophan <=> L-Formylkynurenine. Reaction R00678 (103582154, TDO2, IDO2, IDO1), as in step 1 of module M00912.
(2) L-Formylkynurenine <=> L-Kynurenine. Reaction R01959 (AFMID), as in step 2 of module M00912.
(3) L-Kynurenine <=> 3-Hydroxy-L-kynurenine. Reaction R01960 (KMO), as in step 3 of module M00912.
(4) 3-Hydroxy-L-kynurenine <=> 3-Hydroxyanthranilate. Reaction R02668 (KYNU), as in step 4 of module M00912.
(5) 3-Hydroxyanthranilate <=> 2-Amino-3-carboxymuconate semialdehyde. Reaction R02665 (HAAO), as in step 5 of module M00912.
(6) 2-Amino-3-carboxymuconate semialdehyde <=> 2-Aminomuconate semialdehyde. 2-Amino-3-carboxymuconate semialdehyde <=> 2-Aminomuconate semialdehyde + CO2 (R04323, EC 4.1.1.45). Catalysed by aminocarboxymuconate-semialdehyde decarboxylase: ACMSD (103599341).
(7) 2-Aminomuconate semialdehyde <=> 2-Aminomuconate. 2-Aminomuconate semialdehyde + NAD+ + H2O <=> 2-Aminomuconate + H+ + NADH (R03889, EC 1.2.1.32). Catalysed by aminomuconate-semialdehyde dehydrogenase: ALDH8A1 (103596649).

[C5 isoprenoid biosynthesis, mevalonate pathway (module M00095, complete in this genome)]
(1) Acetyl-CoA <=> Acetoacetyl-CoA. Reaction R00238 (ACAT1, ACAT2, ACAA2, HADHB, ACAA1), as in step 28 of module M00087.
(2) Acetoacetyl-CoA + Acetyl-CoA <=> (S)-3-Hydroxy-3-methylglutaryl-CoA. (S)-3-Hydroxy-3-methylglutaryl-CoA + CoA <=> Acetyl-CoA + H2O + Acetoacetyl-CoA (R01978, EC 2.3.3.10). Catalysed by hydroxymethylglutaryl-CoA synthase: 103582177, HMGCS1 (103594997), HMGCS2 (103610673).
(3) (S)-3-Hydroxy-3-methylglutaryl-CoA <=> (R)-Mevalonate. (R)-Mevalonate + CoA + 2 NADP+ <=> (S)-3-Hydroxy-3-methylglutaryl-CoA + 2 NADPH + 2 H+ (R02082, EC 1.1.1.34). Catalysed by hydroxymethylglutaryl-CoA reductase (NADPH): HMGCR (103598511).
(4) (R)-Mevalonate <=> (R)-5-Phosphomevalonate. ATP + (R)-Mevalonate <=> ADP + (R)-5-Phosphomevalonate (R02245, EC 2.7.1.36). Catalysed by mevalonate kinase: MVK (103599373).
(5) (R)-5-Phosphomevalonate <=> (R)-5-Diphosphomevalonate. ATP + (R)-5-Phosphomevalonate <=> ADP + (R)-5-Diphosphomevalonate (R03245, EC 2.7.4.2). Catalysed by phosphomevalonate kinase: PMVK (103608168), 103611053.
(6) (R)-5-Diphosphomevalonate <=> Isopentenyl diphosphate. ATP + (R)-5-Diphosphomevalonate <=> ADP + Orthophosphate + Isopentenyl diphosphate + CO2 (R01121, EC 4.1.1.33). Catalysed by diphosphomevalonate decarboxylase: MVD (103585020).
(7) Isopentenyl diphosphate <=> Dimethylallyl diphosphate (R01123, EC 5.3.3.2). Catalysed by isopentenyl-diphosphate Delta-isomerase: IDI1 (103604414).

[Steroid hormone biosynthesis, cholesterol => pregnenolone => progesterone (module M00107, complete in this genome)]
(1) Cholesterol <=> 20alpha-Hydroxycholesterol. Cholesterol + Oxygen + 2 H+ + 2 Reduced adrenal ferredoxin <=> 20alpha-Hydroxycholesterol + H2O + 2 Oxidized adrenal ferredoxin (R01454, EC 1.14.15.6). Catalysed by cholesterol monooxygenase (side-chain-cleaving): 103588064.
(2) 20alpha-Hydroxycholesterol <=> 20alpha,22beta-Dihydroxycholesterol. 20alpha-Hydroxycholesterol + Oxygen + 2 Reduced adrenal ferredoxin + 2 H+ <=> 20alpha,22beta-Dihydroxycholesterol + H2O + 2 Oxidized adrenal ferredoxin (R04854, EC 1.14.15.6). Catalysed by cholesterol monooxygenase (side-chain-cleaving): 103588064.
(3) From the substrate of step 1: Cholesterol <=> 22(R)-Hydroxycholesterol. Cholesterol + Oxygen + 2 Reduced adrenal ferredoxin + 2 H+ <=> 22(R)-Hydroxycholesterol + H2O + 2 Oxidized adrenal ferredoxin (R02723, EC 1.14.15.6). Catalysed by cholesterol monooxygenase (side-chain-cleaving): 103588064.
(4) 22(R)-Hydroxycholesterol <=> 20alpha,22beta-Dihydroxycholesterol. 22(R)-Hydroxycholesterol + Oxygen + 2 Reduced adrenal ferredoxin + 2 H+ <=> 20alpha,22beta-Dihydroxycholesterol + H2O + 2 Oxidized adrenal ferredoxin (R04855, EC 1.14.15.6). Catalysed by cholesterol monooxygenase (side-chain-cleaving): 103588064.
(5) 20alpha,22beta-Dihydroxycholesterol <=> Pregnenolone. 20alpha,22beta-Dihydroxycholesterol + Oxygen + 2 Reduced adrenal ferredoxin + 2 H+ <=> 4-Methylpentanal + Pregnenolone + 2 H2O + 2 Oxidized adrenal ferredoxin (R03933, EC 1.14.15.6). Catalysed by cholesterol monooxygenase (side-chain-cleaving): 103588064.
(6) Pregnenolone <=> Progesterone. Pregnenolone + NAD+ <=> Progesterone + NADH + H+ (R02216, EC 1.1.1.145, 5.3.3.1). Catalysed by 3beta-hydroxy-Delta5-steroid dehydrogenase / steroid Delta-isomerase: 103584548, 103607308.

[C19/C18-Steroid hormone biosynthesis, pregnenolone => androstenedione => estrone (module M00110, complete in this genome)]
(1) Pregnenolone <=> 17alpha-Hydroxypregnenolone. Reaction R03783 (103596172), as in step 1 of module M00977.
(2) 17alpha-Hydroxypregnenolone <=> Dehydroepiandrosterone. 17alpha-Hydroxypregnenolone + [Reduced NADPH---hemoprotein reductase] + Oxygen <=> Dehydroepiandrosterone + Acetate + [Oxidized NADPH---hemoprotein reductase] + H2O (R08517, EC 1.14.14.32). Catalysed by steroid 17alpha-monooxygenase / 17alpha-hydroxyprogesterone deacetylase: 103596172.
(3) Dehydroepiandrosterone <=> Androstenedione. Dehydroepiandrosterone + NAD+ <=> Androstenedione + NADH + H+ (R01837, EC 1.1.1.145, 5.3.3.1). Catalysed by 3beta-hydroxy-Delta5-steroid dehydrogenase / steroid Delta-isomerase: 103584548, 103607308.
(4) Androstenedione <=> 19-Hydroxyandrost-4-ene-3,17-dione. Androstenedione + [Reduced NADPH---hemoprotein reductase] + Oxygen <=> 19-Hydroxyandrost-4-ene-3,17-dione + [Oxidized NADPH---hemoprotein reductase] + H2O (R01840, EC 1.14.14.14). Catalysed by aromatase: 103597966.
(5) 19-Hydroxyandrost-4-ene-3,17-dione <=> 19-Oxoandrost-4-ene-3,17-dione. 19-Hydroxyandrost-4-ene-3,17-dione + [Reduced NADPH---hemoprotein reductase] + Oxygen <=> 19-Oxoandrost-4-ene-3,17-dione + [Oxidized NADPH---hemoprotein reductase] + 2 H2O (R04759, EC 1.14.14.14). Catalysed by aromatase: 103597966.
(6) 19-Oxoandrost-4-ene-3,17-dione <=> Estrone. 19-Oxoandrost-4-ene-3,17-dione + Oxygen + [Reduced NADPH---hemoprotein reductase] <=> Estrone + Formate + [Oxidized NADPH---hemoprotein reductase] + H2O (R02351, EC 1.14.14.14). Catalysed by aromatase: 103597966.

[O-glycan biosynthesis, mucin type core (module M00056, complete in this genome)]
(1) [Protein]-L-serine + UDP-N-acetyl-D-galactosamine <=> Tn antigen. UDP-N-acetyl-D-galactosamine + [Protein]-L-serine <=> UDP + Tn antigen (R05907, EC 2.4.1.41). Catalysed by polypeptide N-acetylgalactosaminyltransferase: GALNT6 (103585232), GALNT15 (103586831), GALNT12 (103587312), GALNT10 (103590840), 103591294, GALNT8 (103593618), GALNT4 (103594323), GALNT1 (103594883), GALNT5 (103595421), GALNT14 (103596806), GALNT11 (103599132), GALNTL5 (103599134), 103599547, 103599726, GALNT7 (103600001), GALNT3 (103600580), GALNT2 (103601059), 103606339.
(2) Tn antigen <=> Thomsen-Friedenreich antigen. UDP-D-galactose + Tn antigen <=> UDP + Thomsen-Friedenreich antigen (R05908, EC 2.4.1.122). Catalysed by glycoprotein-N-acetylgalactosamine 3-beta-galactosyltransferase: 103588241; C1GALT1-specific chaperone 1: 103588078, C1GALT1C1 (103607879).
(3) Thomsen-Friedenreich antigen <=> (Gal)1 (GalNAc)1 (GlcNAc)1 (Ser/Thr)1. UDP-N-acetyl-D-glucosamine + Thomsen-Friedenreich antigen <=> UDP + G00025 (R05912, EC 2.4.1.102). Catalysed by beta-1,3-galactosyl-O-glycosyl-glycoprotein beta-1,6-N-acetylglucosaminyltransferase: GCNT1 (103604042); N-acetylglucosaminyltransferase 3, mucin type: GCNT3 (103597429); beta-1,6-N-acetylglucosaminyltransferase 4: GCNT4 (103594832).
(4) From the product of step 1: Tn antigen <=> (GalNAc)1 (GlcNAc)1 (Ser/Thr)1. UDP-N-acetyl-D-glucosamine + Tn antigen <=> UDP + G00028 (R05909, EC 2.4.1.147). Catalysed by acetylgalactosaminyl-O-glycosyl-glycoprotein beta-1,3-N-acetylglucosaminyltransferase: 103583074, B3GNT6 (103589886).
(5) (GalNAc)1 (GlcNAc)1 (Ser/Thr)1 <=> (GalNAc)1 (GlcNAc)2 (Ser/Thr)1. UDP-N-acetyl-D-glucosamine + G00028 <=> UDP + G00029 (R05915, EC 2.4.1.148). Catalysed by N-acetylglucosaminyltransferase 3, mucin type: GCNT3.
(6) From the product of step 1: Tn antigen <=> (GalNAc)1 (GlcNAc)1 (Ser/Thr)1. UDP-N-acetyl-D-glucosamine + Tn antigen <=> UDP + G00031 (R05910, EC 2.4.1.102). Catalysed by beta-1,3-galactosyl-O-glycosyl-glycoprotein beta-1,6-N-acetylglucosaminyltransferase: GCNT1.

[Tyrosine degradation, tyrosine => homogentisate (module M00044, complete in this genome)]
(1) L-Tyrosine <=> 3-(4-Hydroxyphenyl)pyruvate. L-Tyrosine + 2-Oxoglutarate <=> 3-(4-Hydroxyphenyl)pyruvate + L-Glutamate (R00734, EC 2.6.1.1, 2.6.1.5). Catalysed by tyrosine aminotransferase: TAT; aspartate aminotransferase, cytoplasmic: GOT1 (103590000), GOT1L1 (103607705); aspartate aminotransferase, mitochondrial: GOT2 (103599552). Alternatively: L-Tyrosine + H2O + Oxygen <=> 3-(4-Hydroxyphenyl)pyruvate + Ammonia + Hydrogen peroxide (R00729, EC 1.4.3.2). Catalysed by L-amino-acid oxidase: 103583510, 103606222, IL4I1 (103607899).
(2) 3-(4-Hydroxyphenyl)pyruvate <=> Homogentisate. 3-(4-Hydroxyphenyl)pyruvate + Oxygen <=> Homogentisate + CO2 (R02521, EC 1.13.11.27). Catalysed by 4-hydroxyphenylpyruvate dioxygenase: HPD (103606157).
(3) Homogentisate <=> 4-Maleylacetoacetate. Homogentisate + Oxygen <=> 4-Maleylacetoacetate (R02519, EC 1.13.11.5). Catalysed by homogentisate 1,2-dioxygenase: HGD (103596261).
(4) 4-Maleylacetoacetate <=> 4-Fumarylacetoacetate (R03181, EC 5.2.1.2). Catalysed by maleylacetoacetate isomerase: GSTZ1 (103605706).
(5) 4-Fumarylacetoacetate <=> Acetoacetate + Fumarate. Acetoacetate + Fumarate <=> 4-Fumarylacetoacetate + H2O (R01364, EC 3.7.1.2). Catalysed by fumarylacetoacetase: FAH (103597468).

[Tetrahydrobiopterin biosynthesis, GTP => BH4 (module M00842, complete in this genome)]
(1) GTP <=> Formamidopyrimidine nucleoside triphosphate. GTP + H2O <=> Formamidopyrimidine nucleoside triphosphate (R00428, EC 3.5.4.16). Catalysed by GTP cyclohydrolase IA: GCH1 (103590460).
(2) Formamidopyrimidine nucleoside triphosphate <=> 2,5-Diaminopyrimidine nucleoside triphosphate. Formamidopyrimidine nucleoside triphosphate + H2O <=> 2,5-Diaminopyrimidine nucleoside triphosphate + Formate (R05046, EC 3.5.4.16). Catalysed by GTP cyclohydrolase IA: GCH1.
(3) 2,5-Diaminopyrimidine nucleoside triphosphate <=> 2,5-Diamino-6-(5'-triphosphoryl-3',4'-trihydroxy-2'-oxopentyl)-amino-4-oxopyrimidine (R05048, EC 3.5.4.16). Catalysed by GTP cyclohydrolase IA: GCH1.
(4) 2,5-Diamino-6-(5'-triphosphoryl-3',4'-trihydroxy-2'-oxopentyl)-amino-4-oxopyrimidine <=> 7,8-Dihydroneopterin 3'-triphosphate. 7,8-Dihydroneopterin 3'-triphosphate + H2O <=> 2,5-Diamino-6-(5'-triphosphoryl-3',4'-trihydroxy-2'-oxopentyl)-amino-4-oxopyrimidine (R04639, EC 3.5.4.16). Catalysed by GTP cyclohydrolase IA: GCH1.
(5) 7,8-Dihydroneopterin 3'-triphosphate <=> 6-Pyruvoyltetrahydropterin. 7,8-Dihydroneopterin 3'-triphosphate <=> 6-Pyruvoyltetrahydropterin + Triphosphate (R04286, EC 4.2.3.12). Catalysed by 6-pyruvoyltetrahydropterin/6-carboxytetrahydropterin synthase: PTS (103596334).
(6) 6-Pyruvoyltetrahydropterin <=> Tetrahydrobiopterin. Tetrahydrobiopterin + 2 NADP+ <=> 6-Pyruvoyltetrahydropterin + 2 NADPH + 2 H+ (R08208, EC 1.1.1.153). Catalysed by sepiapterin reductase: SPR (103599161).

[Pyrimidine deoxyribonucleotide biosynthesis, UDP => dTTP (module M00938, complete in this genome)]
(1) UDP <=> dUDP. Reaction R02018 (RRM1, RRM2B, 103599565), as in step 7 of module M00053.
(2) dUDP <=> dUTP. Reaction R02331 (103581970, NME2, NME1, NME6, NME4, NME3, AK9), as in step 8 of module M00053.
(3) dUTP <=> dUMP. dUTP + H2O <=> dUMP + Diphosphate (R02100, EC 3.6.1.23). Catalysed by dUTP diphosphatase: DUT (103608487).
(4) dUMP <=> dTMP. dUMP + 5,10-Methylenetetrahydrofolate <=> Dihydrofolate + dTMP (R02101, EC 2.1.1.45). Catalysed by thymidylate synthase: 103581147, 103582743.
(5) dTMP <=> dTDP. ATP + dTMP <=> ADP + dTDP (R02094, EC 2.7.4.9). Catalysed by dTMP kinase: DTYMK (103595369).
(6) dTDP <=> dTTP. ATP + dTDP <=> ADP + dTTP (R02093, EC 2.7.4.6). Catalysed by nucleoside-diphosphate kinase: 103581970, NME2, NME1, NME6, NME4, NME3; adenylate/nucleoside-diphosphate kinase: AK9.

[CMP-Neu5Ac/Neu5Gc biosynthesis, animals, UDP-GlcNAc => CMP-Neu5Ac => CMP-Neu5Gc (module M00955, complete in this genome)]
(1) UDP-N-acetyl-alpha-D-glucosamine <=> N-Acetyl-D-mannosamine. UDP-N-acetyl-alpha-D-glucosamine + H2O <=> N-Acetyl-D-mannosamine + UDP (R00414, EC 3.2.1.183). Catalysed by bifunctional UDP-N-acetylglucosamine 2-epimerase / N-acetylmannosamine kinase: GNE (103594820).
(2) N-Acetyl-D-mannosamine <=> N-Acetyl-D-mannosamine 6-phosphate. ATP + N-Acetyl-D-mannosamine <=> ADP + N-Acetyl-D-mannosamine 6-phosphate (R02705, EC 2.7.1.60). Catalysed by bifunctional UDP-N-acetylglucosamine 2-epimerase / N-acetylmannosamine kinase: GNE.
(3) N-Acetyl-D-mannosamine 6-phosphate <=> N-Acetylneuraminate 9-phosphate. N-Acetylneuraminate 9-phosphate + Orthophosphate <=> N-Acetyl-D-mannosamine 6-phosphate + Phosphoenolpyruvate + H2O (R04435, EC 2.5.1.56, 2.5.1.57). Catalysed by sialic acid synthase: NANS (103590728).
(4) N-Acetylneuraminate 9-phosphate <=> N-Acetylneuraminate. N-Acetylneuraminate 9-phosphate + H2O <=> N-Acetylneuraminate + Orthophosphate (R01805, EC 3.1.3.29). Catalysed by N-acylneuraminate-9-phosphatase: 103606667.
(5) N-Acetylneuraminate <=> CMP-N-acetylneuraminate. CTP + N-Acetylneuraminate <=> Diphosphate + CMP-N-acetylneuraminate (R01117, EC 2.7.7.43). Catalysed by N-acylneuraminate/3-deoxy-D-glycero-D-galacto-nononate cytidylyltransferase: CMAS (103599360).
(6) CMP-N-acetylneuraminate <=> CMP-N-glycoloylneuraminate. CMP-N-acetylneuraminate + 2 Ferrocytochrome b5 + Oxygen + 2 H+ <=> CMP-N-glycoloylneuraminate + 2 Ferricytochrome b5 + H2O (R01115, EC 1.14.18.2). Catalysed by CMP-N-acetylneuraminate monooxygenase: 103608483.

[C19-Steroid hormone biosynthesis, pregnenolone => testosterone => dihydrotestosterone (module M00976, complete in this genome)]
(1) Pregnenolone <=> 17alpha-Hydroxypregnenolone. Reaction R03783 (103596172), as in step 1 of module M00977.
(2) 17alpha-Hydroxypregnenolone <=> Dehydroepiandrosterone. Reaction R08517 (103596172), as in step 2 of module M00110.
(3) Dehydroepiandrosterone <=> Androstenedione. Reaction R01837 (103584548, 103607308), as in step 3 of module M00110.
(4) Androstenedione <=> Testosterone. Testosterone + NAD+ <=> Androstenedione + NADH + H+ (R01836, EC 1.1.1.239, 1.1.1.51). Catalysed by aldo-keto reductase family 1 member C3: 103602898, 103610229, 103610426; 17beta-estradiol 17-dehydrogenase / 3alpha(17beta)-hydroxysteroid dehydrogenase (NAD+): HSD17B2 (103591524); 17beta-estradiol 17-dehydrogenase / 3alpha(17beta)-hydroxysteroid dehydrogenase (NAD+) / 3-oxoacyl-[acyl-carrier protein] reductase alpha subunit: HSD17B8 (103597939). Alternatively: Testosterone + NADP+ <=> Androstenedione + NADPH + H+ (R01838, EC 1.1.1.51, 1.1.1.64). Catalysed by aldo-keto reductase family 1 member C3: 103602898, 103610229, 103610426; testosterone 17beta-dehydrogenase (NADP+): HSD17B3.
(5) Testosterone <=> Dihydrotestosterone. Dihydrotestosterone + NADP+ <=> Testosterone + NADPH + H+ (R02497, EC 1.3.1.22). Catalysed by 3-oxo-5-alpha-steroid 4-dehydrogenase 1: SRD5A1; 3-oxo-5-alpha-steroid 4-dehydrogenase 2: SRD5A2 (103607361); 3-oxo-5-alpha-steroid 4-dehydrogenase 3 / polyprenol reductase: SRD5A3 (103597798).

[Urea cycle (module M00029, complete in this genome)]
(1) Ammonia <=> Carbamoyl phosphate. 2 ATP + Ammonia + CO2 + H2O <=> 2 ADP + Orthophosphate + Carbamoyl phosphate (R00149, EC 6.3.4.16). Catalysed by carbamoyl-phosphate synthase (ammonia): CPS1 (103596711).
(2) Carbamoyl phosphate + L-Ornithine <=> L-Citrulline. Carbamoyl phosphate + L-Ornithine <=> Orthophosphate + L-Citrulline (R01398, EC 2.1.3.3). Catalysed by ornithine carbamoyltransferase: OTC (103596023).
(3) L-Citrulline + L-Aspartate <=> N-(L-Arginino)succinate. ATP + L-Citrulline + L-Aspartate <=> AMP + Diphosphate + N-(L-Arginino)succinate (R01954, EC 6.3.4.5). Catalysed by argininosuccinate synthase: ASS1 (103597824).
(4) N-(L-Arginino)succinate <=> L-Arginine + Fumarate. N-(L-Arginino)succinate <=> Fumarate + L-Arginine (R01086, EC 4.3.2.1). Catalysed by argininosuccinate lyase: ASL (103600705).
(5) L-Arginine <=> L-Ornithine + Urea. L-Arginine + H2O <=> L-Ornithine + Urea (R00551, EC 3.5.3.1). Catalysed by arginase: 103588608, ARG1 (103596468).

[Guanine ribonucleotide biosynthesis, IMP => GDP,GTP (module M00050, complete in this genome)]
(1) IMP <=> Xanthosine 5'-phosphate. IMP + NAD+ + H2O <=> Xanthosine 5'-phosphate + NADH + H+ (R01130, EC 1.1.1.205). Catalysed by IMP dehydrogenase: IMPDH2 (103584936), IMPDH1 (103606638).
(2) Xanthosine 5'-phosphate <=> GMP. ATP + Xanthosine 5'-phosphate + Ammonia <=> AMP + Diphosphate + GMP (R01230, EC 6.3.5.2). Catalysed by GMP synthase (glutamine-hydrolysing): GMPS (103605201). Alternatively: ATP + Xanthosine 5'-phosphate + L-Glutamine + H2O <=> AMP + Diphosphate + GMP + L-Glutamate (R01231, EC 6.3.5.2). Catalysed by GMP synthase (glutamine-hydrolysing): GMPS.
(3) GMP <=> GDP. ATP + GMP <=> ADP + GDP (R00332, EC 2.7.4.8). Catalysed by guanylate kinase: GUK1 (103605765).
(4) GDP <=> GTP. ATP + GDP <=> ADP + GTP (R00330, EC 2.7.4.6). Catalysed by nucleoside-diphosphate kinase: 103581970, NME2, NME1, NME6, NME4, NME3; adenylate/nucleoside-diphosphate kinase: AK9.

[Pyrimidine ribonucleotide biosynthesis, UMP => UDP/UTP,CDP/CTP (module M00052, complete in this genome)]
(1) UMP <=> UDP. ATP + UMP <=> ADP + UDP (R00158, EC 2.7.4.14). Catalysed by UMP-CMP kinase: CMPK1 (103594742); UMP-CMP kinase 2, mitochondrial: CMPK2 (103595951).
(2) UDP <=> UTP. ATP + UDP <=> ADP + UTP (R00156, EC 2.7.4.6). Catalysed by nucleoside-diphosphate kinase: 103581970, NME2, NME1, NME6, NME4, NME3; adenylate/nucleoside-diphosphate kinase: AK9.
(3) UTP <=> CTP. ATP + UTP + Ammonia <=> ADP + Orthophosphate + CTP (R00571, EC 6.3.4.2). Catalysed by CTP synthase: CTPS2 (103587055), CTPS1 (103596893). Alternatively: ATP + UTP + L-Glutamine + H2O <=> ADP + Orthophosphate + CTP + L-Glutamate (R00573, EC 6.3.4.2). Catalysed by CTP synthase: CTPS2, CTPS1.
(4) CTP <=> CDP. ATP + CDP <=> ADP + CTP (R00570, EC 2.7.4.6). Catalysed by nucleoside-diphosphate kinase: 103581970, NME2, NME1, NME6, NME4, NME3; adenylate/nucleoside-diphosphate kinase: AK9.

[C1-unit interconversion, eukaryotes (module M00141, complete in this genome)]
(1) Tetrahydrofolate <=> 5,10-Methylenetetrahydrofolate. 5,10-Methylenetetrahydrofolate + Glycine + H2O <=> Tetrahydrofolate + L-Serine (R00945, EC 2.1.2.1). Catalysed by glycine hydroxymethyltransferase: SHMT1 (103585297), SHMT2 (103596096).
(2) 5,10-Methylenetetrahydrofolate <=> 5,10-Methenyltetrahydrofolate. 5,10-Methylenetetrahydrofolate + NADP+ <=> 5,10-Methenyltetrahydrofolate + NADPH (R01220, EC 1.5.1.5). Catalysed by methylenetetrahydrofolate dehydrogenase (NADP+) / methenyltetrahydrofolate cyclohydrolase / formyltetrahydrofolate synthetase: MTHFD1 (103585325). Alternatively: 5,10-Methylenetetrahydrofolate + NAD+ <=> 5,10-Methenyltetrahydrofolate + NADH (R01218, EC 1.5.1.15). Catalysed by methylenetetrahydrofolate dehydrogenase(NAD+) / 5,10-methenyltetrahydrofolate cyclohydrolase: MTHFD2L (103590264), MTHFD2 (103605417).
(3) 5,10-Methenyltetrahydrofolate <=> 10-Formyltetrahydrofolate. 5,10-Methenyltetrahydrofolate + H2O <=> 10-Formyltetrahydrofolate + H+ (R01655, EC 3.5.4.9). Catalysed by methylenetetrahydrofolate dehydrogenase (NADP+) / methenyltetrahydrofolate cyclohydrolase / formyltetrahydrofolate synthetase: MTHFD1; methylenetetrahydrofolate dehydrogenase(NAD+) / 5,10-methenyltetrahydrofolate cyclohydrolase: MTHFD2L, MTHFD2.
(4) 10-Formyltetrahydrofolate <=> Tetrahydrofolate. Tetrahydrofolate + Formate + ATP <=> ADP + Orthophosphate + 10-Formyltetrahydrofolate (R00943, EC 6.3.4.3). Catalysed by methylenetetrahydrofolate dehydrogenase (NADP+) / methenyltetrahydrofolate cyclohydrolase / formyltetrahydrofolate synthetase: MTHFD1; monofunctional C1-tetrahydrofolate synthase, mitochondrial: MTHFD1L (103585504).

[Catecholamine biosynthesis, tyrosine => dopamine => noradrenaline => adrenaline (module M00042, complete in this genome)]
(1) L-Tyrosine <=> 3,4-Dihydroxy-L-phenylalanine. L-Tyrosine + Oxygen <=> 3,4-Dihydroxy-L-phenylalanine + H2O (R00731, EC 1.14.18.1). Catalysed by tyrosinase: TYR (103600166). Alternatively: Tetrahydrobiopterin + L-Tyrosine + Oxygen <=> 3,4-Dihydroxy-L-phenylalanine + Dihydrobiopterin + H2O (R01815, EC 1.14.16.2). Catalysed by tyrosine 3-monooxygenase: TH (103595280).
(2) 3,4-Dihydroxy-L-phenylalanine <=> Dopamine. 3,4-Dihydroxy-L-phenylalanine <=> Dopamine + CO2 (R02080, EC 4.1.1.28). Catalysed by aromatic-L-amino-acid/L-tryptophan decarboxylase: DDC (103588248).
(3) Dopamine <=> L-Noradrenaline. Dopamine + 2 Ascorbate + Oxygen <=> L-Noradrenaline + 2 Monodehydroascorbate + H2O (R02535, EC 1.14.17.1). Catalysed by dopamine beta-monooxygenase: DBH (103596907).
(4) L-Noradrenaline <=> L-Adrenaline. S-Adenosyl-L-methionine + L-Noradrenaline <=> S-Adenosyl-L-homocysteine + L-Adrenaline (R02533, EC 2.1.1.28). Catalysed by phenylethanolamine N-methyltransferase: PNMT (103605212).

[Coenzyme A biosynthesis, pantothenate => CoA (module M00120, complete in this genome)]
(1) Pantothenate <=> D-4'-Phosphopantothenate. ATP + Pantothenate <=> ADP + D-4'-Phosphopantothenate (R03018, EC 2.7.1.33). Catalysed by type II pantothenate kinase: PANK3 (103590207), PANK1 (103590792), PANK2 (103604448).
(2) D-4'-Phosphopantothenate <=> (R)-4'-Phosphopantothenoyl-L-cysteine. ATP + D-4'-Phosphopantothenate + L-Cysteine <=> AMP + Diphosphate + (R)-4'-Phosphopantothenoyl-L-cysteine (R04230, EC 6.3.2.51). Catalysed by phosphopantothenate---cysteine ligase (ATP): PPCS (103602405).
(3) (R)-4'-Phosphopantothenoyl-L-cysteine <=> Pantetheine 4'-phosphate. (R)-4'-Phosphopantothenoyl-L-cysteine <=> Pantetheine 4'-phosphate + CO2 (R03269, EC 4.1.1.36). Catalysed by phosphopantothenoylcysteine decarboxylase: PPCDC (103604924).
(4) Pantetheine 4'-phosphate <=> Dephospho-CoA. ATP + Pantetheine 4'-phosphate <=> Diphosphate + Dephospho-CoA (R03035, EC 2.7.7.3). Catalysed by phosphopantetheine adenylyltransferase / dephospho-CoA kinase: COASY (103589836).
(5) Dephospho-CoA <=> CoA. ATP + Dephospho-CoA <=> ADP + CoA (R00130, EC 2.7.1.24). Catalysed by phosphopantetheine adenylyltransferase / dephospho-CoA kinase: COASY.

[Sphingosine biosynthesis (module M00099, complete in this genome)]
(1) Palmitoyl-CoA <=> 3-Dehydrosphinganine. Palmitoyl-CoA + L-Serine <=> 3-Dehydrosphinganine + CoA + CO2 (R01281, EC 2.3.1.50). Catalysed by serine palmitoyltransferase: SPTLC3 (103583423), SPTLC2 (103605646), SPTLC1 (103609645).
(2) 3-Dehydrosphinganine <=> Sphinganine. Sphinganine + NADP+ <=> 3-Dehydrosphinganine + NADPH + H+ (R02978, EC 1.1.1.102). Catalysed by 3-dehydrosphinganine reductase: KDSR (103606696).
(3) Sphinganine <=> Dihydroceramide. Acyl-CoA + Sphinganine <=> CoA + Dihydroceramide (R06517, EC 2.3.1.291, 2.3.1.297, 2.3.1.298, 2.3.1.299). Catalysed by sphingoid base N-stearoyltransferase: CERS1 (103596518); sphingoid base N-palmitoyltransferase: CERS5 (103599008), CERS6 (103604689); very-long-chain ceramide synthase: CERS4 (103599760), CERS2 (103600267); very-long-chain ceramide synthase / ultra-long-chain ceramide synthase: CERS3 (103586925).
(4) Dihydroceramide <=> N-Acylsphingosine. Dihydroceramide + 2 Ferrocytochrome b5 + Oxygen + 2 H+ <=> N-Acylsphingosine + 2 Ferricytochrome b5 + 2 H2O (R06519, EC 1.14.19.17). Catalysed by sphingolipid 4-desaturase/C4-monooxygenase: DEGS1 (103597219), DEGS2 (103606266).
(5) N-Acylsphingosine <=> Sphingosine. N-Acylsphingosine + H2O <=> Fatty acid + Sphingosine (R01494, EC 3.5.1.23). Catalysed by alkaline ceramidase: ACER1 (103592937), ACER2 (103600491); acid ceramidase: ASAH1 (103590191); neutral ceramidase: ASAH2 (103593299).

[N-glycan precursor trimming (module M00073, complete in this genome)]
(1) (Glc)3 (GlcNAc)2 (Man)9 (Asn)1 <=> (Glc)2 (GlcNAc)2 (Man)9 (Asn)1. H2O + G00009 <=> beta-D-Glucose + G00171 (R05979, EC 3.2.1.106). Catalysed by mannosyl-oligosaccharide glucosidase: MOGS (103593854).
(2) (Glc)2 (GlcNAc)2 (Man)9 (Asn)1 <=> (Glc)1 (GlcNAc)2 (Man)9 (Asn)1. H2O + G00171 <=> D-Glucose + G00010 (R05980, EC 3.2.1.207). Catalysed by mannosyl-oligosaccharide alpha-1,3-glucosidase: GANAB (103591082).
(3) (Glc)1 (GlcNAc)2 (Man)9 (Asn)1 <=> (GlcNAc)2 (Man)9 (Asn)1. H2O + G00010 <=> D-Glucose + G00011 (R05981, EC 3.2.1.207). Catalysed by mannosyl-oligosaccharide alpha-1,3-glucosidase: GANAB.
(4) (GlcNAc)2 (Man)9 (Asn)1 <=> (GlcNAc)2 (Man)8 (Asn)1. H2O + G00011 <=> D-Mannose + G10694 (R06722, EC 3.2.1.209). Catalysed by endoplasmic reticulum Man9GlcNAc2 1,2-alpha-mannosidase: MAN1B1 (103593497).
(5) (GlcNAc)2 (Man)8 (Asn)1 <=> (GlcNAc)2 (Man)5 (Asn)1. G10694 + 3 H2O <=> G00012 + 3 D-Mannose (R12479, EC 3.2.1.113). Catalysed by mannosyl-oligosaccharide alpha-1,2-mannosidase: MAN1C1 (103590049), MAN1A1 (103599183).

[Keratan sulfate degradation (module M00079, complete in this genome)]
(1) Keratan sulfate <=> (Gal)2 (GlcNAc)2 (S)3. Reaction R07805. No gene is listed for this step.
(2) (Gal)2 (GlcNAc)2 (S)3 <=> (Gal)2 (GlcNAc)2 (S)2. G01945 + H2O <=> G01977 + Sulfate (R07806, EC 3.1.6.4). Catalysed by N-acetylgalactosamine-6-sulfatase: GALNS (103585012).
(3) (Gal)2 (GlcNAc)2 (S)2 <=> (Gal)1 (GlcNAc)2 (S)2. G01977 + H2O <=> G13073 + D-Galactose (R07807, EC 3.2.1.23). Catalysed by beta-galactosidase: GLB1 (103594811).
(4) (Gal)1 (GlcNAc)2 (S)2 <=> (Gal)1 (GlcNAc)2 (S)1. G13073 + H2O <=> G13074 + Sulfate (R07808, EC 3.1.6.14). Catalysed by N-acetylglucosamine-6-sulfatase: GNS.
(5) (Gal)1 (GlcNAc)2 (S)1 <=> (Gal)1 (GlcNAc)1 (S)1. G13074 + H2O <=> G01391 + N-Acetyl-D-glucosamine (R07809, EC 3.2.1.52). Catalysed by hexosaminidase: HEXB (103601629), HEXA (103610880).
* Alternative to steps 4-5: (Gal)1 (GlcNAc)2 (S)2 <=> (Gal)1 (GlcNAc)1 (S)1. G13073 + H2O <=> G01391 + N-Acetyl-D-glucosamine 6-sulfate (R07810, EC 3.2.1.52). Catalysed by hexosaminidase: HEXB, HEXA.

[Molybdenum cofactor biosynthesis, GTP => molybdenum cofactor (module M00880, complete in this genome)]
(1) GTP <=> (8S)-3',8-Cyclo-7,8-dihydroguanosine 5'-triphosphate. GTP + S-Adenosyl-L-methionine + Reduced acceptor <=> (8S)-3',8-Cyclo-7,8-dihydroguanosine 5'-triphosphate + 5'-Deoxyadenosine + L-Methionine + Acceptor (R09394, EC 4.1.99.22). Catalysed by GTP 3',8-cyclase / cyclic pyranopterin monophosphate synthase: 103582665, 103603333.
(2) (8S)-3',8-Cyclo-7,8-dihydroguanosine 5'-triphosphate <=> Precursor Z. (8S)-3',8-Cyclo-7,8-dihydroguanosine 5'-triphosphate + H2O <=> Precursor Z + Diphosphate (R11372, EC 4.6.1.17). Catalysed by GTP 3',8-cyclase / cyclic pyranopterin monophosphate synthase: 103582665, 103603333.
(3) Precursor Z <=> Molybdopterin. Precursor Z + 2 Thiocarboxy-[sulfur-carrier protein] <=> Molybdopterin + 2 Sulfur-carrier protein (R09395, EC 2.8.1.12). Catalysed by molybdopterin synthase catalytic subunit: MOCS2 (103591120).
(4) Molybdopterin <=> Adenylated molybdopterin. ATP + Molybdopterin <=> Diphosphate + Adenylated molybdopterin (R09726, EC 2.7.7.75). Catalysed by gephyrin: GPHN (103593359).
